One subsystem of KBase model GCF_000340435.2, a genome-scale metabolic model of Mycobacterium haemophilum DSM 44634: 36 reactions and 48 genes.
The model file names no subsystems; reactions are grouped by the subsystem or pathway that their identifiers have in BiGG, VMH, KEGG or MetaCyc, so a group may be only a fragment of its pathway.

- NADPH + 2 H+ + But-2-enoyl-[acyl-carrier protein] -> NADP + Butyryl-ACP in the cytosol. Butyryl-[acyl-carrier protein]:malonyl-CoA C-acyltransferase(decarboxylating, oxoacyl- and enoyl-reducing and thioester-hydrolysing) (EC 1.3.1.10), encoded by B586_RS00685. KEGG R04430.
- Butyryl-ACP + Malonyl-acyl-carrierprotein- -> CO2 + 3-Oxohexanoyl-[acp] + ACP in the cytosol. butyryl-[acyl-carrier protein]:malonyl-[acyl-carrier-protein] C-acyltransferase (decarboxylating) (EC 2.3.1.179, 2.3.1.180, 2.3.1.41), encoded by B586_RS03835 and B586_RS12420 and B586_RS12415 and B586_RS11550 and B586_RS11280. KEGG R04952.
- NADP + D-3-Hydroxyhexanoyl-[acp] <-> NADPH + 3-Oxohexanoyl-[acp] in the cytosol. (3R)-3-Hydroxyhexanoyl-[acyl-carrier-protein]:NADP+ oxidoreductase (EC 1.1.1.100, 2.3.1.85, 2.3.1.86), encoded by B586_RS13915 and B586_RS12660 and B586_RS01505 and B586_RS09165 and B586_RS03540 and B586_RS09425 and B586_RS17165 and B586_RS07470. KEGG R04953.
- CoA + H+ + hexadecanoyl-acp <-> Palmitoyl-CoA + ACP in the cytosol. [Acyl-carrier-protein] acetyltransferase, encoded by B586_RS09875 and B586_RS12405 and B586_RS18720 and B586_RS09880.
- H+ + Malonyl-CoA + ACP <-> CoA + Malonyl-acyl-carrierprotein- in the cytosol. Malonyl-CoA:[acyl-carrier-protein] S-malonyltransferase (EC 2.3.1.39, 2.3.1.85, 2.3.1.86), encoded by B586_RS09875 and B586_RS12405 and B586_RS18720 and B586_RS09880. KEGG R01626.
- H+ + Hexanoyl-ACP + Malonyl-acyl-carrierprotein- -> CO2 + 3-oxooctanoyl-acp + ACP in the cytosol. hexanoyl-[acyl-carrier protein]:malonyl-[acyl-carrier-protein] C-acyltransferase (decarboxylating) (EC 2.3.1.179, 2.3.1.180, 2.3.1.41), encoded by B586_RS03835 and B586_RS12420 and B586_RS11550 and B586_RS12415 and B586_RS11280. KEGG R04957.
- NADP + (R)-3-Hydroxyoctanoyl-[acyl-carrier protein] <-> NADPH + H+ + 3-oxooctanoyl-acp in the cytosol. (3R)-3-Hydroxyoctanoyl-[acyl-carrier-protein]:NADP+ oxidoreductase (EC 1.1.1.100, 2.3.1.85, 2.3.1.86), encoded by B586_RS13915 and B586_RS12660 and B586_RS01505 and B586_RS09165 and B586_RS03540 and B586_RS09425 and B586_RS17165 and B586_RS07470. KEGG R04536.
- Acetyl-CoA + ACP <-> CoA + Acetyl-ACP in the cytosol. acetyl-CoA:[acyl-carrier-protein] S-acetyltransferase (EC 2.3.1.179, 2.3.1.180, 2.3.1.38), encoded by B586_RS03835 and B586_RS12420 and B586_RS11550 and B586_RS12415 and B586_RS11280. KEGG R01624.
- Malonyl-acyl-carrierprotein- + Acetyl-ACP -> CO2 + Acetoacetyl-ACP + ACP in the cytosol. Acyl-[acyl-carrier-protein]:malonyl-[acyl-carrier-protein] C-acyltransferase (decarboxylating) (EC 2.3.1.179, 2.3.1.180, 2.3.1.41), encoded by B586_RS03835 and B586_RS12420 and B586_RS11550 and B586_RS12415 and B586_RS11280. KEGG R04355.
- NADP + (R)-3-Hydroxybutanoyl-[acyl-carrier protein] <-> NADPH + Acetoacetyl-ACP in the cytosol. (3R)-3-Hydroxybutanoyl-[acyl-carrier protein]:NADP+ oxidoreductase (EC 1.1.1.100, 2.3.1.85, 2.3.1.86), encoded by B586_RS13915 and B586_RS12660 and B586_RS01505 and B586_RS09165 and B586_RS03540 and B586_RS09425 and B586_RS17165 and B586_RS07470. KEGG R04533.
- Decanoyl-ACP + Malonyl-acyl-carrierprotein- -> CO2 + 3-oxododecanoyl-acp + ACP in the cytosol. Decanoyl-[acyl-carrier protein]:malonyl-[acyl-carrier-protein] C-acyltransferase (decarboxylating) (EC 2.3.1.179, 2.3.1.180, 2.3.1.41), encoded by B586_RS03835 and B586_RS12420 and B586_RS11550 and B586_RS12415 and B586_RS11280. KEGG R04963.
- NADP + D-3-Hydroxydodecanoyl-[acp] <-> NADPH + 3-oxododecanoyl-acp in the cytosol. (3R)-3-Hydroxydodecanoyl-[acyl-carrier-protein]:NADP+ oxidoreductase (EC 1.1.1.100, 2.3.1.85, 2.3.1.86), encoded by B586_RS13915 and B586_RS12660 and B586_RS01505 and B586_RS09165 and B586_RS03540 and B586_RS09425 and B586_RS17165 and B586_RS07470. KEGG R04964.
- Dodecanoyl-ACP + Malonyl-acyl-carrierprotein- -> CO2 + 3-oxotetradecanoyl-acp + ACP in the cytosol. dodecanoyl-[acyl-carrier-protein]:malonyl-[acyl-carrier-protein] C-acyltransferase (decarboxylating) (EC 2.3.1.179, 2.3.1.180, 2.3.1.41), encoded by B586_RS03835 and B586_RS12420 and B586_RS12415 and B586_RS11550 and B586_RS11280. KEGG R04726.
- NADP + HMA <-> NADPH + 3-oxotetradecanoyl-acp in the cytosol. (3R)-3-Hydroxytetradecanoyl-[acyl-carrier-protein]:NADP+ oxidoreductase (EC 1.1.1.100, 2.3.1.85, 2.3.1.86), encoded by B586_RS13915 and B586_RS12660 and B586_RS01505 and B586_RS09165 and B586_RS03540 and B586_RS09425 and B586_RS17165 and B586_RS07470. KEGG R04566.
- Myristoyl-ACP + Malonyl-acyl-carrierprotein- -> CO2 + 3-oxohexadecanoyl-acp + ACP in the cytosol. Tetradecanoyl-[acyl-carrier protein]:malonyl-[acyl-carrier-protein] C-acyltransferase (decarboxylating) (EC 2.3.1.179, 2.3.1.180, 2.3.1.41), encoded by B586_RS03835 and B586_RS12420 and B586_RS11550 and B586_RS12415 and B586_RS11280. KEGG R04968.
- NADP + R-3-hydroxypalmitoyl-acyl-carrierprotein- <-> NADPH + 3-oxohexadecanoyl-acp in the cytosol. (3R)-3-Hydroxypalmitoyl-[acyl-carrier-protein]:NADP+ oxidoreductase (EC 1.1.1.100, 2.3.1.85, 2.3.1.86), encoded by B586_RS13915 and B586_RS12660 and B586_RS01505 and B586_RS09165 and B586_RS03540 and B586_RS09425 and B586_RS17165 and B586_RS07470. KEGG R04543.
- Octanoyl-ACP + Malonyl-acyl-carrierprotein- -> CO2 + 3-oxodecanoyl-acp + ACP in the cytosol. Octanoyl-[acyl-carrier protein]:malonyl-[acyl-carrier-protein] C-acyltransferase (decarboxylating) (EC 2.3.1.179, 2.3.1.180, 2.3.1.41), encoded by B586_RS03835 and B586_RS12420 and B586_RS12415 and B586_RS11550 and B586_RS11280. KEGG R04960.
- NADP + (R)-3-Hydroxydecanoyl-[acyl-carrier protein] <-> NADPH + H+ + 3-oxodecanoyl-acp in the cytosol. (3R)-3-Hydroxydecanoyl-[acyl-carrier-protein]:NADP+ oxidoreductase (EC 1.1.1.100, 2.3.1.85, 2.3.1.86), encoded by B586_RS13915 and B586_RS12660 and B586_RS01505 and B586_RS09165 and B586_RS03540 and B586_RS09425 and B586_RS17165 and B586_RS07470. KEGG R04534.
- ATP + H2CO3 + Holo-[carboxylase] <-> ADP + Phosphate + H+ + Carboxybiotin-carboxyl-carrier protein in the cytosol. biotin-carboxyl-carrier-protein:carbon-dioxide ligase (ADP-forming) (EC 6.3.4.14), encoded by B586_RS04685. KEGG R04385.
- NADH + 2 H+ + (2E)-Dodecenoyl-[acp] -> NAD + Dodecanoyl-ACP in the cytosol. Dodecanoyl-[acyl-carrier protein]:malonyl-CoA C-acyltransferase(decarboxylating, oxoacyl- and enoyl-reducing) (EC 1.3.1.9, 2.3.1.86), encoded by B586_RS09170. KEGG R04724.
- NADPH + 2 H+ + (2E)-Tetradecenoyl-[acp] -> NADP + Myristoyl-ACP in the cytosol. Tetradecanoyl-[acyl-carrier protein]:malonyl-CoA C-acyltransferase(decarboxylating, oxoacyl- and enoyl-reducing and thioester-hydrolysing) (EC 1.3.1.10, 2.3.1.85), encoded by B586_RS00685. KEGG R04967.
- NADH + 2 H+ + (2E)-Decenoyl-[acp] -> NAD + Decanoyl-ACP in the cytosol. Decanoyl-[acyl-carrier protein]:malonyl-CoA C-acyltransferase(decarboxylating, oxoacyl- and enoyl-reducing) (EC 1.3.1.9, 2.3.1.86), encoded by B586_RS09170. KEGG R04961.
- NADPH + 2 H+ + (2E)-Decenoyl-[acp] -> NADP + Decanoyl-ACP in the cytosol. Decanoyl-[acyl-carrier protein]:malonyl-CoA C-acyltransferase(decarboxylating, oxoacyl- and enoyl-reducing and thioester-hydrolysing) (EC 1.3.1.10, 2.3.1.85), encoded by B586_RS00685. KEGG R04962.
- NADH + 2 H+ + But-2-enoyl-[acyl-carrier protein] -> NAD + Butyryl-ACP in the cytosol. Butyryl-[acyl-carrier protein]:malonyl-CoA C-acyltransferase(decarboxylating, oxoacyl- and enoyl-reducing) (EC 1.3.1.9, 2.3.1.86), encoded by B586_RS09170. KEGG R04429.
- NADH + H+ + (2E)-Octadecenoyl-[acp] <-> NAD + Stearoyl-[acyl-carrier protein] in the cytosol. rxn07579 (EC 1.3.1.-, 1.3.1.9), encoded by B586_RS09170. KEGG R07765.
- ATP + CoA + hexadecenoate -> PPi + AMP + Hexadecenoyl-CoA in the cytosol. fatty-acid--CoA ligase (hexadecenoate), peroxisomal, encoded by B586_RS09320 and B586_RS13725 and B586_RS19150 and B586_RS10985 and B586_RS14760 and B586_RS01285 and B586_RS08175 and B586_RS12080 and B586_RS11270 and B586_RS17390 and B586_RS09300 and B586_RS14710 and B586_RS01045 and B586_RS00690 and B586_RS07455 and B586_RS17510 and B586_RS01605 and B586_RS11070 and B586_RS18900 and B586_RS03100 and B586_RS18930 and B586_RS18735 and B586_RS16615 and B586_RS17730 and B586_RS15600.
- NADPH + H+ + (2E)-Hexenoyl-[acp] -> NADP + Hexanoyl-ACP in the cytosol. Hexanoyl-[acyl-carrier protein]:oxoacyl- and enoyl-reducing and thioester-hydrolysing) (EC 1.3.1.10, 1.3.1.39, 2.3.1.85), encoded by B586_RS00685. KEGG R04956.
- NADH + H+ + (2E)-Octenoyl-[acp] -> NAD + Octanoyl-ACP in the cytosol. Octanoyl-[acyl-carrier protein]:malonyl-CoA C-acyltransferase(decarboxylating, oxoacyl- and enoyl-reducing) (EC 1.3.1.9, 2.3.1.86), encoded by B586_RS09170. KEGG R04958.
- ATP + CoA + Palmitate -> PPi + AMP + H+ + Palmitoyl-CoA in the cytosol. Palmitate:CoA ligase (AMP-forming) (EC 6.2.1.3), encoded by B586_RS09320 and B586_RS13725 and B586_RS19150 and B586_RS10985 and B586_RS14760 and B586_RS01285 and B586_RS08175 and B586_RS12080 and B586_RS11270 and B586_RS17390 and B586_RS09300 and B586_RS14710 and B586_RS01045 and B586_RS00690 and B586_RS07455 and B586_RS17510 and B586_RS01605 and B586_RS11070 and B586_RS18900 and B586_RS03100 and B586_RS18930 and B586_RS18735 and B586_RS16615 and B586_RS17730 and B586_RS15600. KEGG R01280.
- NADPH + H+ + (2E)-Hexadecenoyl-[acp] -> NADP + hexadecanoyl-acp in the cytosol. Hexadecanoyl-[acyl-carrier protein:malonyl-CoA C-acyltransferase(decarboxylating, oxoacyl- and enoyl-reducing and thioester-hydrolysing) (EC 1.3.1.10, 2.3.1.85), encoded by B586_RS00685. KEGG R04970.
- ATP + Acetyl-CoA + H2CO3 <-> ADP + Phosphate + H+ + Malonyl-CoA in the cytosol. Acetyl-CoA:carbon-dioxide ligase (ADP-forming) (EC 6.4.1.2), encoded by B586_RS05155 and B586_RS18950 and B586_RS18970. KEGG R00742.
- NADPH + 2 H+ + (2E)-Dodecenoyl-[acp] -> NADP + Dodecanoyl-ACP in the cytosol. Dodecanoyl-[acyl-carrier protein]: malonyl-CoA C-acyltransferase(decarboxylating, oxoacyl- and enoyl-reducing and thioester-hydrolysing) (EC 1.3.1.10, 1.3.1.39, 2.3.1.85), encoded by B586_RS00685. KEGG R04725.
- NADH + H+ + (2E)-Hexadecenoyl-[acp] -> NAD + hexadecanoyl-acp in the cytosol. Hexadecanoyl-[acyl-carrier protein]:malonyl-CoA C-acyltransferase(decarboxylating, oxoacyl- and enoyl-reducing) (EC 1.3.1.9, 2.3.1.86), encoded by B586_RS09170. KEGG R04969.
- NADH + 2 H+ + (2E)-Tetradecenoyl-[acp] -> NAD + Myristoyl-ACP in the cytosol. Tetradecanoyl-[acyl-carrier protein]:malonyl-CoA C-acyltransferase(decarboxylating, oxoacyl- and enoyl-reducing) (EC 1.3.1.9, 2.3.1.86), encoded by B586_RS09170. KEGG R04966.
- NADPH + H+ + (2E)-Octenoyl-[acp] -> NADP + Octanoyl-ACP in the cytosol. Octanoyl-[acyl-carrier protein]:malonyl-CoA C-acyltransferase(decarboxylating, oxoacyl- and enoyl-reducing and thioester-hydrolysing) (EC 1.3.1.10, 1.3.1.39, 2.3.1.85), encoded by B586_RS00685. KEGG R04959.
- NADH + H+ + (2E)-Hexenoyl-[acp] -> NAD + Hexanoyl-ACP in the cytosol. Hexanoyl-[acyl-carrier protein]:malonyl-CoA C-acyltransferase(decarboxylating, oxoacyl- and enoyl-reducing) (EC 1.3.1.9, 2.3.1.86), encoded by B586_RS09170. KEGG R04955.

Subsystem: Fatty acid biosynthesis